Reactions with no subsystem in an organism or community that the file does not name (part 1 of 4)
Subsystem of (bulgTherSrc)-(consets)-(minset)-(38.0) (SystemsBioinformatics/cbmpy), a genome-scale metabolic model of an organism or community that the file does not name. It holds 783 reactions.

reaction | equation | compartment | EC | gene rule | PMID
DADNK_bulg: deoxyadenosine kinase | ATP + Deoxyadenosine => ADP + dAMP + H | cytosol | - | - | -
DRBK_bulg: Deoxyribokinase | ATP + Deoxyribose => 2 Deoxy D ribose 5 phosphate + ADP + H | cytosol | - | - | -
CASPROTL_bulg: proteolyse of casein | casein from milk => peptides from casein | extra_organism | - | - | -
ORPT_ther: orotate phosphoribosyltransferase | Orotidine 5 phosphate + Diphosphate <=> Orotate + 5 Phospho alpha D ribose 1 diphosphate | cytosol | - | - | -
DHORD6_ther: dihydoorotic acid dehydrogenase NAD | S Dihydroorotate + Nicotinamide adenine dinucleotide <=> H + Nicotinamide adenine dinucleotide reduced + Orotate | cytosol | - | - | -
DHORD1_ther: dihydoorotic acid dehydrogenase | S Dihydroorotate + O2 <=> Hydrogen peroxide + Orotate | cytosol | - | - | -
XPPT_ther: xanthine phosphoribosyltransferase | 5 Phospho alpha D ribose 1 diphosphate + Xanthine => Diphosphate + Xanthosine 5 phosphate | cytosol | - | - | -
NTD10_ther: 5 nucleotidase XMP | H2O + Xanthosine 5 phosphate => Phosphate + Xanthosine | cytosol | - | - | -
PUNP7_ther: purine nucleoside phosphorylase Xanthosine | Phosphate + Xanthosine <=> alpha D Ribose 1 phosphate + Xanthine | cytosol | - | - | -
PPM_ther: phosphopentomutase | alpha D Ribose 1 phosphate <=> alpha D Ribose 5 phosphate | cytosol | - | - | -
TKT1_ther: transketolase | alpha D Ribose 5 phosphate + D Xylulose 5 phosphate <=> Glyceraldehyde 3 phosphate + Sedoheptulose 7 phosphate | cytosol | - | - | -
TPI_ther: triose phosphate isomerase | Dihydroxyacetone phosphate <=> Glyceraldehyde 3 phosphate | cytosol | - | - | -
TKT2_ther: transketolase | D Erythrose 4 phosphate + D Xylulose 5 phosphate <=> D Fructose 6 phosphate + Glyceraldehyde 3 phosphate | cytosol | - | - | -
PGI_ther: glucose 6 phosphate isomerase | D Glucose 6 phosphate <=> D Fructose 6 phosphate | cytosol | - | - | -
PFK_ther: phosphofructokinase | ATP + D Fructose 6 phosphate => ADP + D Fructose 1 6 bisphosphate + H | cytosol | - | - | -
FBA_ther: fructose bisphosphate aldolase | D Fructose 1 6 bisphosphate <=> Dihydroxyacetone phosphate + Glyceraldehyde 3 phosphate | cytosol | - | - | -
G3PD1_ther: glycerol 3 phosphate dehydrogenase NAD | sn Glycerol 3 phosphate + Nicotinamide adenine dinucleotide <=> Dihydroxyacetone phosphate + H + Nicotinamide adenine dinucleotide reduced | cytosol | - | - | -
GAPD_ther: glyceraldehyde 3 phosphate dehydrogenase NAD | Glyceraldehyde 3 phosphate + Nicotinamide adenine dinucleotide + Phosphate <=> 3 Phospho D glyceroyl phosphate + H + Nicotinamide adenine dinucleotide reduced | cytosol | - | - | -
PGK_ther: phosphoglycerate kinase | 3 Phospho D glyceroyl phosphate + ADP <=> 3 Phospho D glycerate + ATP | cytosol | - | - | -
PGM_ther: phosphoglycerate mutase | 3 Phospho D glycerate <=> D Glycerate 2 phosphate | cytosol | - | - | -
ENO_ther: enolase | D Glycerate 2 phosphate <=> H2O + Phosphoenolpyruvate | cytosol | - | - | -
PSCVT_ther: 3 phosphoshikimate 1 carboxyvinyltransferase | Phosphoenolpyruvate + Shikimate 5 phosphate <=> 5 O 1 Carboxyvinyl 3 phosphoshikimate + Phosphate | cytosol | - | - | -
CHORS_ther: chorismate synthase | 5 O 1 Carboxyvinyl 3 phosphoshikimate => Chorismate + Phosphate | cytosol | - | - | -
ANS1_ther: anthranilate synthase | Chorismate + L Glutamine => Anthranilate + L Glutamate + H + Pyruvate | cytosol | - | - | -
ANPRT_ther: anthranilate phosphoribosyltransferase | Anthranilate + 5 Phospho alpha D ribose 1 diphosphate => Diphosphate + N 5 Phospho D ribosyl anthranilate | cytosol | - | - | -
PRAI_ther: phosphoribosylanthranilate isomerase | N 5 Phospho D ribosyl anthranilate <=> 1 2 Carboxyphenylamino 1 deoxy D ribulose 5 phosphate | cytosol | - | - | -
IGPS_ther: indole 3 glycerol phosphate synthase | 1 2 Carboxyphenylamino 1 deoxy D ribulose 5 phosphate + H => C 3 Indolyl glycerol 3 phosphate + CO2 + H2O | cytosol | - | - | -
TRPS1_ther: tryptophan synthase indoleglycerol phosphate | C 3 Indolyl glycerol 3 phosphate + L Serine => Glyceraldehyde 3 phosphate + H2O + L Tryptophan | cytosol | - | - | -
AKGTA3_ther: aromatic amino acid transaminase Trp aKG | 2 Oxoglutarate + L Tryptophan <=> L Glutamate + Indolepyruvate | cytosol | - | - | -
GLUTRS_ther: Glutamyl tRNA synthetase | ATP + L Glutamate + tRNA Glu => AMP + L Glutamyl tRNA Glu + H + Diphosphate | cytosol | - | - | -
PROTS_STR_ther: protein synthesis for thermophilus CNRZ1066 | 0.082 L Alanyl tRNA Ala + 0.023 L Arginyl tRNA Arg + 0.08 L Asparaginyl tRNA Asn + 0.054 L Aspartyl tRNA Asp + 0.306 ATP + 0.006 L Cysteinyl tRNA Cys + 0.093 L Glutaminyl tRNA Gln + 0.025 L Glutamyl tRNA Glu + 0.054 Glycyl tRNA Gly + 2 GTP + 2.306 H2O + 0.017 L Histidyl tRNA His + 0.036 L Isoleucyl tRNA Ile + 0.072 L Leucyl tRNA Leu + 0.051 L Lysine tRNA Lys + 0.015 L Methionyl tRNA Met + 0.031 L Phenylalanyl tRNA Phe + 0.128 L Prolyl tRNA Pro + 0.058 L Seryl tRNA Ser + 0.044 L Threonyl tRNA Thr + 0.047 L Tryptophanyl tRNA Trp + 0.032 L Tyrosyl tRNA Tyr + 0.052 L Valyl tRNA Val => 0.001 protein for S thermophilus CNRZ1066 + 0.306 ADP + 2 GDP + 2.306 H + 2.306 Phosphate + 0.082 tRNA Ala + 0.023 tRNA Arg + 0.08 tRNA Asn + 0.054 tRNA Asp + 0.006 tRNA Cys + 0.118 tRNA Glu + 0.054 tRNA Gly + 0.017 tRNA His + 0.036 tRNA Ile + 0.072 tRNA Leu + 0.051 tRNA Lys + 0.015 tRNA Met + 0.031 tRNA Phe + 0.128 tRNA Pro + 0.058 tRNA Ser + 0.044 tRNA Thr + 0.047 tRNA Trp + 0.032 tRNA Tyr + 0.052 tRNA Val | cytosol | - | - | -
biomass_STR_ther: biomass equation STU specific | 0.248041 Polysaccharide units Lactis specific + 3.2e-05 DNA of S thermophilus + 0.000148 Lipoteichoic acid n16 with 0 38 ala and 062 gal + 0.12447 peptidoglycan + 0.002332 protein for S thermophilus CNRZ1066 + 0.002674 RNA biosynthesis lactis + 18.15 ATP + 0.000241 Cardiolipin lactis specific + 0.00018 Coenzyme A + 0.000172 diglucosyl 1 2 diacylglycerol + 1e-05 FAD + 18.15 H2O + 2.4e-05 1 lysyl phosphatidyl glycerol lactis specific + 2.3e-05 monoglucosyl 1 2 diacylglycerol + 0.0018 Nicotinamide adenine dinucleotide + 0.000107 Phospatidylglycerol Lactis specific + 1e-05 5 6 7 8 Tetrahydrofolate + 1e-05 Thiamine diphosphate + 1.8e-05 Undecaprenyl diphosphate => 18.15 ADP + 18.15 H + 18.15 Phosphate | cytosol | - | - | -
ALATRS_ther: Alanyl tRNA synthetase | L Alanine + ATP + tRNA Ala => L Alanyl tRNA Ala + AMP + H + Diphosphate | cytosol | - | - | -
ARGTRS_ther: Arginyl tRNA synthetase | L Arginine + ATP + tRNA Arg => AMP + L Arginyl tRNA Arg + H + Diphosphate | cytosol | - | - | -
ASNTRS_ther: Asparaginyl tRNA synthetase | L Asparagine + ATP + tRNA Asn => AMP + L Asparaginyl tRNA Asn + H + Diphosphate | cytosol | - | - | -
ASPTRS_ther: Aspartyl tRNA synthetase | L Aspartate + ATP + tRNA Asp => AMP + L Aspartyl tRNA Asp + H + Diphosphate | cytosol | - | - | -
CYSTRS_ther: Cysteinyl tRNA synthetase | ATP + L Cysteine + tRNA Cys => AMP + L Cysteinyl tRNA Cys + H + Diphosphate | cytosol | - | - | -
GLYTRS_ther: Glycyl tRNA synthetase | ATP + Glycine + tRNA Gly => AMP + Glycyl tRNA Gly + H + Diphosphate | cytosol | - | - | -
HISTRS_ther: Histidyl tRNA synthetase | ATP + L Histidine + tRNA His => AMP + H + L Histidyl tRNA His + Diphosphate | cytosol | - | - | -
ILETRS_ther: Isoleucyl tRNA synthetase | ATP + L Isoleucine + tRNA Ile => AMP + H + L Isoleucyl tRNA Ile + Diphosphate | cytosol | - | - | -
LEUTRS_ther: Leucyl tRNA synthetase | ATP + L Leucine + tRNA Leu => AMP + H + L Leucyl tRNA Leu + Diphosphate | cytosol | - | - | -
LYSTRS_ther: Lysyl tRNA synthetase | ATP + L Lysine + tRNA Lys => AMP + H + L Lysine tRNA Lys + Diphosphate | cytosol | - | - | -
LPGS_LLA_ther: lysylphosphatidyl glycerol synthetase | L Lysine tRNA Lys + 0.01 Phospatidylglycerol Lactis specific => 0.01 1 lysyl phosphatidyl glycerol lactis specific + tRNA Lys | cytosol | - | - | -
METTRS_ther: Methionyl tRNA synthetase | ATP + L Methionine + tRNA Met => AMP + H + L Methionyl tRNA Met + Diphosphate | cytosol | - | - | -
PHETRS_ther: Phenylalanyl tRNA synthetase | ATP + L Phenylalanine + tRNA Phe => AMP + H + L Phenylalanyl tRNA Phe + Diphosphate | cytosol | - | - | -
PROTRS_ther: Prolyl tRNA synthetase | ATP + L Proline + tRNA Pro => AMP + H + Diphosphate + L Prolyl tRNA Pro | cytosol | - | - | -
SERTRS_ther: Seryl tRNA synthetase | ATP + L Serine + tRNA Ser => AMP + H + Diphosphate + L Seryl tRNA Ser | cytosol | - | - | -
THRTRS_ther: Threonyl tRNA synthetase | ATP + L Threonine + tRNA Thr => AMP + H + Diphosphate + L Threonyl tRNA Thr | cytosol | - | - | -
TRPTRS_ther: Tryptophanyl tRNA synthetase | ATP + tRNA Trp + L Tryptophan => AMP + H + Diphosphate + L Tryptophanyl tRNA Trp | cytosol | - | - | -
TYRTRS_ther: Tyrosyl tRNA synthetase | ATP + tRNA Tyr + L Tyrosine => AMP + H + Diphosphate + L Tyrosyl tRNA Tyr | cytosol | - | - | -
VALTRS_ther: Valyl tRNA synthetase | ATP + tRNA Val + L Valine => AMP + H + Diphosphate + L Valyl tRNA Val | cytosol | - | - | -
GLNTAL_ther: glutamyl tRNA Gln L glutamine amido ligase ADP forming | ATP + L Glutamine + L Glutamyl tRNA Glu + H2O <=> ADP + L Glutaminyl tRNA Gln + L Glutamate + H + Phosphate | cytosol | - | - | -
ADPTA_ther: acetyldiaminopimelate transaminase | 2 Oxoglutarate + N6 Acetyl LL 2 6 diaminoheptanedioate + H <=> N Acetyl L 2 amino 6 oxopimelate + L Glutamate | cytosol | - | - | -
APAT_ther: apolipoprotein N acyl transferase | Acetyl CoA + H2O + 2 3 4 5 Tetrahydrodipicolinate <=> N Acetyl L 2 amino 6 oxopimelate + Coenzyme A | cytosol | - | - | -
SDPTA_ther: succinyldiaminopimelate transaminase | 2 Oxoglutarate + N Succinyl LL 2 6 diaminoheptanedioate <=> L Glutamate + N Succinyl 2 L amino 6 oxoheptanedioate | cytosol | - | - | -
ALATA_L_ther: L alanine transaminase | 2 Oxoglutarate + L Alanine <=> L Glutamate + Pyruvate | cytosol | - | - | -
ASPTA1_ther: aspartate transaminase | 2 Oxoglutarate + L Aspartate <=> L Glutamate + Oxaloacetate | cytosol | - | - | -
ORNTAC_ther: ornithine transacetylase | N2 Acetyl L ornithine + L Glutamate <=> N Acetyl L glutamate + L Ornithine | cytosol | - | - | -
ACGK_ther: acetylglutamate kinase | N Acetyl L glutamate + ATP => N Acetyl L glutamyl 5 phosphate + ADP | cytosol | - | - | -
AGPR_ther: N acetyl g glutamyl phosphate reductase | N Acetyl L glutamate 5 semialdehyde + Nicotinamide adenine dinucleotide phosphate + Phosphate <=> N Acetyl L glutamyl 5 phosphate + H + Nicotinamide adenine dinucleotide phosphate reduced | cytosol | - | - | -
OCBT_ther: ornithine carbamoyltransferase | Carbamoyl phosphate + L Ornithine <=> L Citrulline + H + Phosphate | cytosol | - | - | -
ARGSS_ther: argininosuccinate synthase | L Aspartate + ATP + L Citrulline => AMP + N omega L Arginino succinate + H + Diphosphate | cytosol | - | - | -
ARGSL_ther: argininosuccinate lyase | N omega L Arginino succinate <=> L Arginine + Fumarate | cytosol | - | - | -
FRDx_ther: fumarate reductase NADH | Fumarate + H + Nicotinamide adenine dinucleotide reduced <=> Nicotinamide adenine dinucleotide + Succinate | cytosol | - | - | -
ADSL1r_ther: adenylsuccinate lyase | N6 1 2 Dicarboxyethyl AMP <=> AMP + Fumarate | cytosol | - | - | -
ADSL2r_ther: adenylosuccinate lyase | S 2 5 Amino 1 5 phospho D ribosyl imidazole 4 carboxamidosuccinate <=> 5 Amino 1 5 Phospho D ribosyl imidazole 4 carboxamide + Fumarate | cytosol | - | - | -
AICART_ther: phosphoribosylaminoimidazolecarboxamide formyltransferase | 10 Formyltetrahydrofolate + 5 Amino 1 5 Phospho D ribosyl imidazole 4 carboxamide <=> 5 Formamido 1 5 phospho D ribosyl imidazole 4 carboxamide + 5 6 7 8 Tetrahydrofolate | cytosol | - | - | -
IMPC_ther: IMP cyclohydrolase | H2O + IMP <=> 5 Formamido 1 5 phospho D ribosyl imidazole 4 carboxamide | cytosol | - | - | -
FTHFL_ther: formate tetrahydrofolate ligase | ATP + Formate + 5 6 7 8 Tetrahydrofolate => 10 Formyltetrahydrofolate + ADP + Phosphate | cytosol | - | - | -
MTHFC_ther: methenyltetrahydrofolate cyclohydrolase | H2O + 5 10 Methenyltetrahydrofolate <=> 10 Formyltetrahydrofolate + H | cytosol | - | - | -
GARFT_ther: phosphoribosylglycinamide formyltransferase | 10 Formyltetrahydrofolate + N1 5 Phospho D ribosyl glycinamide <=> N2 Formyl N1 5 phospho D ribosyl glycinamide + H + 5 6 7 8 Tetrahydrofolate | cytosol | - | - | -
PRFGS_ther: phosphoribosylformylglycinamidine synthase | ATP + N2 Formyl N1 5 phospho D ribosyl glycinamide + L Glutamine + H2O => ADP + 2 Formamido N1 5 phospho D ribosyl acetamidine + L Glutamate + 2 H + Phosphate | cytosol | - | - | -
PRAIS_ther: phosphoribosylaminoimidazole synthetase | ATP + 2 Formamido N1 5 phospho D ribosyl acetamidine => ADP + 5 amino 1 5 phospho D ribosyl imidazole + H + Phosphate | cytosol | - | - | -
AHMMPS_ther: 4 amino 5 hydroxymethyl 2 methylpyrimidine synthetase | 5 amino 1 5 phospho D ribosyl imidazole + H2O => 4 Amino 5 hydroxymethyl 2 methylpyrimidine + Glycolaldehyde + 0.5 O2 + Phosphate | cytosol | - | - | -
HMPK1_ther: hydroxymethylpyrimidine kinase ATP | 4 Amino 5 hydroxymethyl 2 methylpyrimidine + ATP => 4 Amino 2 methyl 5 phosphomethylpyrimidine + ADP + H | cytosol | - | - | -
PMPK_ther: phosphomethylpyrimidine kinase | 4 Amino 2 methyl 5 phosphomethylpyrimidine + ATP => 2 Methyl 4 amino 5 hydroxymethylpyrimidine diphosphate + ADP | cytosol | - | - | -
AIRC_ther: phosphoribosylaminoimidazole carboxylase | 5 amino 1 5 phospho D ribosyl imidazole + CO2 => 5 amino 1 5 phospho D ribosyl imidazole 4 carboxylate + H | cytosol | - | - | -
PRASCS_ther: phosphoribosylaminoimidazolesuccinocarboxamide synthase | 5 amino 1 5 phospho D ribosyl imidazole 4 carboxylate + L Aspartate + ATP <=> S 2 5 Amino 1 5 phospho D ribosyl imidazole 4 carboxamidosuccinate + ADP + H + Phosphate | cytosol | - | - | -
PSERT_ther: phosphoserine transaminase | 3 Phosphohydroxypyruvate + L Glutamate => 2 Oxoglutarate + O Phospho L serine | cytosol | - | - | -
ICDHx_ther: isocitrate dehydrogenase NAD | Isocitrate + Nicotinamide adenine dinucleotide <=> 2 Oxoglutarate + CO2 + Nicotinamide adenine dinucleotide reduced | cytosol | - | - | -
GLUDy_ther: glutamate dehydrogenase NADP | L Glutamate + H2O + Nicotinamide adenine dinucleotide phosphate <=> 2 Oxoglutarate + H + Nicotinamide adenine dinucleotide phosphate reduced + Ammonium | cytosol | - | - | -
ASPTA6_ther: aspartate transaminase | 2 Oxoglutarate + L Phenylalanine <=> L Glutamate + Phenylpyruvate | cytosol | - | - | -
VALTA_ther: valine transaminase | 2 Oxoglutarate + L Valine <=> 3 Methyl 2 oxobutanoate + L Glutamate | cytosol | - | - | -
IPPS_ther: 2 isopropylmalate synthase | 3 Methyl 2 oxobutanoate + Acetyl CoA + H2O => 3 Carboxy 3 hydroxy 4 methylpentanoate + Coenzyme A + H | cytosol | - | - | -
IPPMIb_ther: 2 isopropylmalate hydratase | 2 Isopropylmaleate + H2O <=> 3 Carboxy 3 hydroxy 4 methylpentanoate | cytosol | - | - | -
GLNS_ther: glutamine synthetase | ATP + L Glutamate + Ammonium => ADP + L Glutamine + H + Phosphate | cytosol | - | - | -
GLUPRT_ther: glutamine phosphoribosyldiphosphate amidotransferase | L Glutamine + H2O + 5 Phospho alpha D ribose 1 diphosphate => L Glutamate + Diphosphate + 5 Phospho beta D ribosylamine | cytosol | - | - | -
GLU5K_ther: glutamate 5 kinase | ATP + L Glutamate => ADP + L Glutamate 5 phosphate | cytosol | - | - | -
G5SD_ther: glutamate 5 semialdehyde dehydrogenase | L Glutamate 5 phosphate + H + Nicotinamide adenine dinucleotide phosphate reduced => L Glutamate 5 semialdehyde + Nicotinamide adenine dinucleotide phosphate + Phosphate | cytosol | - | - | -
G5SADs_ther: L glutamate 5 semialdehyde dehydratase spontaneous | L Glutamate 5 semialdehyde <=> 1 Pyrroline 5 carboxylate + H + H2O | cytosol | - | - | -
P5CRr_ther: pyrroline 5 carboxylate reductase | 1 Pyrroline 5 carboxylate + 2 H + Nicotinamide adenine dinucleotide phosphate reduced <=> Nicotinamide adenine dinucleotide phosphate + L Proline | cytosol | - | - | -
ILETA_ther: isoleucine transaminase | 2 Oxoglutarate + L Isoleucine <=> S 3 Methyl 2 oxopentanoate + L Glutamate | cytosol | - | - | -
DHFS_ther: dihydrofolate synthase | ATP + Dihydropteroate + L Glutamate => ADP + 7 8 Dihydrofolate + H + Phosphate | cytosol | - | - | -
DHFOR2_ther: dihydrofolate reductase | 7 8 Dihydrofolate + Nicotinamide adenine dinucleotide phosphate <=> Folate + Nicotinamide adenine dinucleotide phosphate reduced | cytosol | - | - | -
DHFR_ther: dihydrofolate reductase | 7 8 Dihydrofolate + H + Nicotinamide adenine dinucleotide phosphate reduced <=> Nicotinamide adenine dinucleotide phosphate + 5 6 7 8 Tetrahydrofolate | cytosol | - | - | -
THFGLUS_ther: TetrahydrofolateL glutamate gamma ligase ADP forming | ATP + L Glutamate + 5 6 7 8 Tetrahydrofolate <=> ADP + H + Phosphate + Tetrahydrofolyl Glu 2 | cytosol | - | - | -
GHMT_ther: glycine hydroxymethyltransferase | L Serine + 5 6 7 8 Tetrahydrofolate <=> Glycine + H2O + 5 10 Methylenetetrahydrofolate | cytosol | - | - | -
PRAGS_ther: phosphoribosylglycinamide synthetase | ATP + Glycine + 5 Phospho beta D ribosylamine => ADP + N1 5 Phospho D ribosyl glycinamide + H + Phosphate | cytosol | - | - | -
THRA_ther: threonine aldolase | L Threonine <=> Acetaldehyde + Glycine | cytosol | - | - | -
ALCD2x_ther: alcohol dehydrogenase ethanol NAD | Ethanol + Nicotinamide adenine dinucleotide <=> Acetaldehyde + H + Nicotinamide adenine dinucleotide reduced | cytosol | - | - | -
TMDS_ther: thymidylate synthase | dUMP + 5 10 Methylenetetrahydrofolate => 7 8 Dihydrofolate + dTMP | cytosol | - | - | -
NTD5_ther: 5 nucleotidase dTMP | dTMP + H2O => Phosphate + Thymidine | cytosol | - | - | -
TMDK2_ther: thymidine kinase GTPThymidine | GTP + Thymidine => dTMP + GDP + H | cytosol | - | - | -
DTMPK_ther: dTMP kinase | ATP + dTMP <=> ADP + dTDP | cytosol | - | - | -
NDPK4_ther: nucleoside diphosphate kinase ATPdTDP | ATP + dTDP <=> ADP + dTTP | cytosol | - | - | -
DNAS_STU_ther: DNA synthesis STU specific | 1.37 ATP + 0.305 dATP + 0.195 dCTP + 0.195 dGTP + 0.305 dTTP + 1.37 H2O => 0.001 DNA of S thermophilus + 1.37 ADP + 1.37 H + 1.37 Phosphate + Diphosphate | cytosol | - | - | -
G1PTMT_ther: glucose 1 phosphate thymidylyltransferase | dTTP + D Glucose 1 phosphate + H => dTDPglucose + Diphosphate | cytosol | - | - | -
TDPGDH_ther: dTDPglucose 4 6 dehydratase | dTDPglucose => dTDP 4 dehydro 6 deoxy D glucose + H2O | cytosol | - | - | -
TDPDRE_ther: dTDP 4 dehydrorhamnose 3 5 epimerase | dTDP 4 dehydro 6 deoxy D glucose <=> dTDP 4 dehydro 6 deoxy L mannose | cytosol | - | - | -
TDPDRR_ther: dTDP 4 dehydrorhamnose reductase | dTDP 6 deoxy L mannose + Nicotinamide adenine dinucleotide phosphate <=> dTDP 4 dehydro 6 deoxy L mannose + H + Nicotinamide adenine dinucleotide phosphate reduced | cytosol | - | - | -
CPSS_LLA_ther: CPS synthase complex LLA specific | dTDP 6 deoxy L mannose + 4 H2O + 2 UDPglucose + UDPgalactose <=> Polysaccharide units Lactis specific + dTDP + 5 H + 2 UDP + UMP | cytosol | - | - | -
NTD2_ther: 5 nucleotidase UMP | H2O + UMP => Phosphate + Uridine | cytosol | - | - | -
URIK1_ther: uridine kinase ATPUridine | ATP + Uridine => ADP + H + UMP | cytosol | - | - | -
URIDK1_ther: uridylate kinase UMP | ATP + UMP => ADP + UDP | cytosol | - | - | -
URIK3_ther: uridine kinase ITPUridine | ITP + Uridine => H + IDP + UMP | cytosol | - | - | -
NDPK9_ther: nucleoside diphophate kinase ATPIDP | ATP + IDP <=> ADP + ITP | cytosol | - | - | -
CYTDK3_ther: cytidine kinase ITP | Cytidine + ITP => CMP + H + IDP | cytosol | - | - | -
URIK2_ther: uridine kinase GTPUridine | GTP + Uridine => GDP + H + UMP | cytosol | - | - | -
TMDK1_ther: thymidine kinase ATPthymidine | ATP + Thymidine => ADP + dTMP + H | cytosol | - | - | -
MTHFD_ther: methylenetetrahydrofolate dehydrogenase NADP | 5 10 Methylenetetrahydrofolate + Nicotinamide adenine dinucleotide phosphate <=> 5 10 Methenyltetrahydrofolate + Nicotinamide adenine dinucleotide phosphate reduced | cytosol | - | - | -
METFR_ther: methylenetetrahydrofolate reductase NADPH2 | 5 Methyltetrahydrofolate + Nicotinamide adenine dinucleotide phosphate <=> 2 H + 5 10 Methylenetetrahydrofolate + Nicotinamide adenine dinucleotide phosphate reduced | cytosol | - | - | -
GLUR_ther: glutamate racemase | D Glutamate <=> L Glutamate | cytosol | - | - | -
ASPTA5_ther: aspartate transaminase | 2 Oxoglutarate + L Tyrosine <=> 3 4 Hydroxyphenyl pyruvate + L Glutamate | cytosol | - | - | -
ACOTA_ther: acetylornithine transaminase | N2 Acetyl L ornithine + 2 Oxoglutarate <=> N Acetyl L glutamate 5 semialdehyde + L Glutamate | cytosol | - | - | -
LEUTA_ther: leucine transaminase | 2 Oxoglutarate + L Leucine <=> 4 Methyl 2 oxopentanoate + L Glutamate | cytosol | - | - | -
2HXICDH_ther: L 2 hydroxyisocaproate dehydrogenase | 4 Methyl 2 oxopentanoate + H + Nicotinamide adenine dinucleotide reduced <=> L 2 hydroxyisocaproate + Nicotinamide adenine dinucleotide | cytosol | - | - | -
ASPTA2_ther: aspartate transaminase | 4 Hydroxy L glutamate + 2 Oxoglutarate <=> D 4 Hydroxy 2 oxoglutarate + L Glutamate | cytosol | - | - | -
ASPTA4_ther: aspartate transaminase | 2 Oxoglutarate + L Cysteine + H <=> L Glutamate + Mercaptopyruvate | cytosol | - | - | -
ADCS_ther: 4 amino 4 deoxychorismate synthase | Chorismate + L Glutamine => 4 amino 4 deoxychorismate + L Glutamate | cytosol | - | - | -
ADCL_ther: 4 aminobenzoate synthase | 4 amino 4 deoxychorismate => 4 Aminobenzoate + H + Pyruvate | cytosol | - | - | -
DHPS3_ther: dihydropteroate synthase | 2 Amino 4 hydroxy 6 hydroxymethyl 7 8 dihydropteridine diphosphate + 4 Aminobenzoate => Dihydropteroate + Diphosphate | cytosol | - | - | -
DHDPS_ther: dihydrodipicolinate synthase | L Aspartate 4 semialdehyde + Pyruvate => 2 3 Dihydrodipicolinate + H + 2 H2O | cytosol | - | - | -
DHDPRy_ther: dihydrodipicolinate reductase NADPH | 2 3 Dihydrodipicolinate + H + Nicotinamide adenine dinucleotide phosphate reduced => Nicotinamide adenine dinucleotide phosphate + 2 3 4 5 Tetrahydrodipicolinate | cytosol | - | - | -
THDPS_ther: tetrahydropicolinate succinylase | H2O + Succinyl CoA + 2 3 4 5 Tetrahydrodipicolinate => Coenzyme A + N Succinyl 2 L amino 6 oxoheptanedioate | cytosol | - | - | -
ACLS_ther: acetolactate synthase Also catalyzes ACHBS | H + 2 Pyruvate => S 2 Acetolactate + CO2 | cytosol | - | - | -
ACLDC_ther: acetolactate decarboxylase | S 2 Acetolactate + H => R Acetoin + CO2 | cytosol | - | - | -
KARA1_ther: ketol acid reductoisomerase 2 3 dihydroxy 3 methylbutanoate | R 2 3 Dihydroxy 3 methylbutanoate + Nicotinamide adenine dinucleotide phosphate <=> S 2 Acetolactate + H + Nicotinamide adenine dinucleotide phosphate reduced | cytosol | - | - | -
LDH_L_ther: L lactate dehydrogenase | L Lactate + Nicotinamide adenine dinucleotide <=> H + Nicotinamide adenine dinucleotide reduced + Pyruvate | cytosol | - | - | -
ALAD_Lr_ther: alanine dehydrogenase | L Alanine + H2O + Nicotinamide adenine dinucleotide <=> H + Nicotinamide adenine dinucleotide reduced + Ammonium + Pyruvate | cytosol | - | - | -
PDH_ther: pyruvate dehydrogenase | Coenzyme A + Nicotinamide adenine dinucleotide + Pyruvate => Acetyl CoA + CO2 + Nicotinamide adenine dinucleotide reduced | cytosol | - | - | -
ACCOAC_ther: acetyl CoA carboxylase | Acetyl CoA + ATP + Bicarbonate => ADP + H + Malonyl CoA + Phosphate | cytosol | - | - | -
MACPMT_ther: Malonyl CoAacyl carrier protein S malonyltransferase | Acyl carrier Protein + Malonyl CoA => Coenzyme A + Malonyl acyl carrier protein | cytosol | - | - | -
MCMAT2_ther: Butyryl acyl carrier proteinmalonyl acyl carrier proteinC acyltransferase decarboxylating | Butyryl acyl carrier protein + H + Malonyl acyl carrier protein => 3 Oxohexanoyl acyl carrier protein + Acyl carrier Protein + CO2 | cytosol | - | - | -
HHYR2_ther: 3R 3 Hydroxyhexanoyl acyl carrier proteinNADP oxidoreductase | 3 Oxohexanoyl acyl carrier protein + H + Nicotinamide adenine dinucleotide phosphate reduced => R 3 Hydroxyhexanoyl acp + Nicotinamide adenine dinucleotide phosphate | cytosol | - | - | -
HHYHL2_ther: 3R 3 Hydroxybutanoyl acyl carrier protein hydro lyase | R 3 Hydroxyhexanoyl acp => trans Hex 2 enoyl acp + H2O | cytosol | - | - | -
HEMAT2_ther: Hexanoyl acyl carrier proteinmalonyl CoA C acyltransferase | trans Hex 2 enoyl acp + H + Nicotinamide adenine dinucleotide reduced => Hexanoyl acyl carrier protein + Nicotinamide adenine dinucleotide | cytosol | - | - | -
MCMAT3_ther: Hexanoyl acyl carrier proteinmalonyl acyl carrier protein C acyltransferase | H + Hexanoyl acyl carrier protein + Malonyl acyl carrier protein => 3 Oxooctanoyl acyl carrier protein + Acyl carrier Protein + CO2 | cytosol | - | - | -
HOCR3_ther: 3R 3 Hydroxyoctanoyl acyl carrier proteinNADP oxidoreductase | 3 Oxooctanoyl acyl carrier protein + H + Nicotinamide adenine dinucleotide phosphate reduced => R 3 Hydroxyoctanoyl acyl carrier protein + Nicotinamide adenine dinucleotide phosphate | cytosol | - | - | -
HOCHL3_ther: 3R 3 Hydroxybutanoyl acyl carrier protein hydro lyase | R 3 Hydroxyoctanoyl acyl carrier protein => trans Oct 2 enoyl acp + H2O | cytosol | - | - | -
OCMAT3_ther: Octanoyl acyl carrier proteinmalonyl CoA C acyltransferase | trans Oct 2 enoyl acp + H + Nicotinamide adenine dinucleotide reduced => Nicotinamide adenine dinucleotide + Octanoyl acyl carrier protein | cytosol | - | - | -
MCMAT4_ther: Octanoyl acyl carrier proteinmalonyl acyl carrier protein C acyltransferase decarboxylating | H + Malonyl acyl carrier protein + Octanoyl acyl carrier protein => 3 Oxodecanoyl acyl carrier protein + Acyl carrier Protein + CO2 | cytosol | - | - | -
HDER4_ther: 3R 3 Hydroxydecanoyl acyl carrier proteinNADP oxidoreductase | 3 Oxodecanoyl acyl carrier protein + H + Nicotinamide adenine dinucleotide phosphate reduced => 3R 3 Hydroxydecanoyl acyl carrier protein + Nicotinamide adenine dinucleotide phosphate | cytosol | - | - | -
HDEHL4_ther: 3R 3 Hydroxybutanoyl acyl carrier protein hydro lyase | 3R 3 Hydroxydecanoyl acyl carrier protein => trans Dec 2 enoyl acyl carrier protein + H2O | cytosol | - | - | -
DEMAT4_ther: Decanoyl acyl carrier proteinmalonyl CoA C acyltransferase | trans Dec 2 enoyl acyl carrier protein + H + Nicotinamide adenine dinucleotide reduced => Decanoyl acyl carrier protein + Nicotinamide adenine dinucleotide | cytosol | - | - | -
MCMAT5_ther: Decanoyl acyl carrier proteinmalonyl acyl carrier protein C acyltransferase | Decanoyl acyl carrier protein + H + Malonyl acyl carrier protein => 3 Oxododecanoyl acyl carrier protein + Acyl carrier Protein + CO2 | cytosol | - | - | -
HDDR5_ther: 3R 3 Hydroxydodecanoyl acyl carrier proteinNADP oxidoreductase | 3 Oxododecanoyl acyl carrier protein + H + Nicotinamide adenine dinucleotide phosphate reduced => R 3 Hydroxydodecanoyl acyl carrier protein + Nicotinamide adenine dinucleotide phosphate | cytosol | - | - | -
HDDHL5_ther: 3R 3 Hydroxybutanoyl acyl carrier protein hydro lyase | R 3 Hydroxydodecanoyl acyl carrier protein => trans Dodec 2 enoyl acyl carrier protein + H2O | cytosol | - | - | -
DDMAT5_ther: Dodecanoyl acyl carrier protein malonyl CoA C acyltransferase | trans Dodec 2 enoyl acyl carrier protein + H + Nicotinamide adenine dinucleotide reduced => Dodecanoyl acyl carrier protein + Nicotinamide adenine dinucleotide | cytosol | - | - | -
MCMAT6_ther: Dodecanoyl acyl carrier proteinmalonyl acyl carrier protein C acyltransferase | Dodecanoyl acyl carrier protein + H + Malonyl acyl carrier protein => 3 Oxotetradecanoyl acyl carrier protein + Acyl carrier Protein + CO2 | cytosol | - | - | -
HTDR6_ther: 3R 3 Hydroxytetradecanoyl acyl carrier proteinNADP oxidoreductase | 3 Oxotetradecanoyl acyl carrier protein + H + Nicotinamide adenine dinucleotide phosphate reduced => 3R 3 Hydroxytetradecanoyl acyl carrier protein + Nicotinamide adenine dinucleotide phosphate | cytosol | - | - | -
HTDHL6_ther: 3R 3 Hydroxypalmitoyl acyl carrier protein hydro lyase | 3R 3 Hydroxytetradecanoyl acyl carrier protein => trans Tetradec 2 enoyl acyl carrier protein + H2O | cytosol | - | - | -
TDMAT6_ther: Tetradecanoyl acyl carrier proteinmalonyl CoA C acyltransferase | trans Tetradec 2 enoyl acyl carrier protein + H + Nicotinamide adenine dinucleotide reduced => Nicotinamide adenine dinucleotide + Tetradecanoyl acyl carrier protein | cytosol | - | - | -
AGAT_LLA_ther: 1 Acyl glycerol 3 phosphate acyltransferase lactis specific specific | 0.03 cis Hexadec 2 enoyl acyl carrier protein + 0.44 cis Octadec 2 enoyl acyl carrier protein + 0.005 cis Tetradec 2 enoyl acyl carrier protein + 0.01 1 Acyl sn glycerol 3 phosphate lactis specific + 0.13 cyclopropanoyl octadecanoyl acyl carrier protein + 0.295 Hexadecanoyl acyl carrier protein + 0.01 Octadecanoyl acyl carrier protein + 0.09 Tetradecanoyl acyl carrier protein => Acyl carrier Protein + 0.01 phosphatidic acid Lactis specific | cytosol | - | - | -
PAP_LLA_ther: phosphatidic acid phosphatase | H2O + 0.01 phosphatidic acid Lactis specific => 0.01 1 2 diacylglycerol lactis specific + Phosphate | cytosol | - | - | -
DAGGT_LLA_ther: 1 2 diacylglycerol 3 glucosyltransferase Lactis specific | 0.01 1 2 diacylglycerol lactis specific + 2 UDPglucose => 0.01 diglucosyl 1 2 diacylglycerol + 2 H + 2 UDP | cytosol | - | - | -
LTAS_LLA_ther: Lipoteichoic acid synthase LPL specific | 0.01 diglucosyl 1 2 diacylglycerol + 0.16 Phospatidylglycerol Lactis specific => 0.16 1 2 diacylglycerol lactis specific + 0.01 Lipoteichoic acid n16 Lactis specific | cytosol | - | - | -
DAGK_LLA_ther: Diacylglycerol kinase Lactis specific | 0.01 1 2 diacylglycerol lactis specific + ATP => ADP + H + 0.01 phosphatidic acid Lactis specific | cytosol | - | - | -
DASYN_LLA_ther: CDP Diacylglycerol synthetase Lactis specific | CTP + H + 0.01 phosphatidic acid Lactis specific <=> 0.01 CDPdiacylglycerol lactis specific + Diphosphate | cytosol | - | - | -
PGSA_LLA_ther: Phosphatidylglycerol synthase lactis specific | 0.01 CDPdiacylglycerol lactis specific + sn Glycerol 3 phosphate <=> CMP + H + 0.01 Phosphatidylglycerophosphate lactis specific | cytosol | - | - | -
PGPP_LLA_ther: Phosphatidylglycerol phosphate phosphatase Lactis specific | H2O + 0.01 Phosphatidylglycerophosphate lactis specific => 0.01 Phospatidylglycerol Lactis specific + Phosphate | cytosol | - | - | -
CLPNS_LLA_ther: Cardiolipin Synthase lactis specific | 0.02 Phospatidylglycerol Lactis specific <=> 0.01 Cardiolipin lactis specific + Glycerol | cytosol | - | - | -
ALCD19_ther: alcohol dehydrogenase glycerol | D Glyceraldehyde + H + Nicotinamide adenine dinucleotide reduced <=> Glycerol + Nicotinamide adenine dinucleotide | cytosol | - | - | -
UGT1_LLA_ther: UDP glucosyltransferase monoacylglycerol | 0.01 1 2 diacylglycerol lactis specific + UDPglucose => H + 0.01 monoglucosyl 1 2 diacylglycerol + UDP | cytosol | - | - | -
UGT2_LLA_ther: UDP glucosyltransferase diacylglycerol | 0.01 monoglucosyl 1 2 diacylglycerol + UDPglucose => 0.01 diglucosyl 1 2 diacylglycerol + H + UDP | cytosol | - | - | -
DALTAL_LLA_ther: D Alanine lipoteichoic acid ligase | 0.01 Lipoteichoic acid n16 Lactis specific + 6 D Alanine + 6 ATP => 0.01 Lipoteichoic acid n16 with 038 ala substitutions + 6 ADP + 6 Phosphate | cytosol | - | - | -
GALTAL_ther: Galactose lipoteichoic acid ligase | 0.01 Lipoteichoic acid n16 with 038 ala substitutions + 9.8 UDPgalactose => 0.01 Lipoteichoic acid n16 with 0 38 ala and 062 gal + 9.8 H + 9.8 UDP | cytosol | - | - | -
GAT1_LLA_ther: glycerol 3 phosphate acyltransferase Lactis specific | 0.03 cis Hexadec 2 enoyl acyl carrier protein + 0.44 cis Octadec 2 enoyl acyl carrier protein + 0.005 cis Tetradec 2 enoyl acyl carrier protein + 0.13 cyclopropanoyl octadecanoyl acyl carrier protein + sn Glycerol 3 phosphate + 0.295 Hexadecanoyl acyl carrier protein + 0.01 Octadecanoyl acyl carrier protein + 0.09 Tetradecanoyl acyl carrier protein => Acyl carrier Protein + 0.01 1 Acyl sn glycerol 3 phosphate lactis specific | cytosol | - | - | -
MCMAT7_ther: Tetradecanoyl acyl carrier proteinmalonyl acyl carrier protein C acyltransferase | H + Malonyl acyl carrier protein + Tetradecanoyl acyl carrier protein => 3 Oxohexadecanoyl acp + Acyl carrier Protein + CO2 | cytosol | - | - | -
HHDR7_ther: 3R 3 Hydroxypalmitoyl acyl carrier proteinNADP oxidoreductase | 3 Oxohexadecanoyl acp + H + Nicotinamide adenine dinucleotide phosphate reduced => 3R 3 Hydroxypalmitoyl acyl carrier protein + Nicotinamide adenine dinucleotide phosphate | cytosol | - | - | -
HHDHL7_ther: 3R 3 Hydroxypalmitoyl acyl carrier protein hydro lyase | 3R 3 Hydroxypalmitoyl acyl carrier protein => trans Hexadec 2 enoyl acyl carrier protein + H2O | cytosol | - | - | -